Pyruvate metabolism in Homo sapiens
Subsystem of HOP92 (SysBioChalmers/EnzymeConstrained_humanModels), a genome-scale metabolic model of Homo sapiens. It holds 27 reactions and 32 genes.

reaction | equation | compartment | EC | gene rule | PMID
HMR_1568 | acetaldehyde + H2O + NAD+ -> acetate + 2 H+ + NADH | cytosol | 1.2.1.4, 1.2.1.5 | ALDH3B1 or ALDH1A3 | 11790142, 2060039, 2549038, 4387261, 8155713, 8328987
HMR_4087 | malate + NAD+ -> CO2 + NADH + pyruvate | mitochondria | 1.1.1.38, 1.1.1.39 | ME2 or ME3 | 15989682, 16171388, 4407365, 4778267, 7757881, 8106447
HMR_4143 | ATP + HCO3- + pyruvate -> ADP + H+ + OAA + Pi | mitochondria | 6.4.1.1 | PC | 12437512, 7918683
HMR_4103 | GTP + OAA -> CO2 + GDP + PEP | mitochondria | 4.1.1.32 | PCK2 | 11851336, 14505680, 728402, 8325643, 8645161
HMR_4280 | H+ + NADH + pyruvate <-> L-lactate + NAD+ | mitochondria | 1.1.1.27 | LDHB or LDHA or UEVLD | 12042361, 17045662, 7449128, 9927705, 18253497
HMR_4089 | malate + NADP+ -> CO2 + NADPH + pyruvate | cytosol | 1.1.1.38, 1.1.1.40 | RWDD2A or ME1 | 15989682, 16171388, 1935931, 4407365, 4778267, 7757881, 8106447
HMR_8512 | D-lactate + NAD+ <-> H+ + NADH + pyruvate | cytosol | 1.1.2.4 | LDHD | -
HMR_4091 | malate + NADP+ -> CO2 + NADPH + pyruvate | mitochondria | 1.1.1.38, 1.1.1.40 | ME2 or ME3 | 15989682, 16171388, 1935931, 4407365, 4778267, 7757881, 8106447
HMR_4193 | CDP + H+ + PEP -> CTP + pyruvate | cytosol | 2.7.1.40 | PKM | 1009117, 7154942
HMR_8506 | H2O + lactaldehyde + NAD+ -> 2 H+ + L-lactate + NADH | mitochondria | 1.2.1.3 | ALDH3A2 or ALDH2 or ALDH1B1 or ALDH9A1 or ALDH7A1 | -
HMR_8511 | (R)-S-lactoylglutathione + H2O -> D-lactate + GSH + H+ | mitochondria | 3.1.2.6 | HAGH or HAGHL | -
HMR_8516 | DHAP -> methylglyoxal + Pi | cytosol | - | AUH | -
HMR_3853 | GSH + methylglyoxal -> (R)-S-lactoylglutathione | cytosol | 4.4.1.5 | GLO1 or GLOD4 | -
HMR_3857 | (R)-S-lactoylglutathione + H2O -> D-lactate + GSH + H+ | cytosol | 3.1.2.6 | HAGH or HAGHL | -
(R)-Lactate:Ferricytochrome-C 2-Oxidoreductase | D-lactate [cytosol] + 2 ferricytochrome C [mitochondria] -> 2 ferrocytochrome C [mitochondria] + 2 H+ [cytosol] + pyruvate [cytosol] | several | 1.1.2.4 | LDHD or CYB5D1 | -
HMR_8502 | (R)-S-lactoylglutathione + H+ + NADH <-> D-lactaldehyde + GSH + NAD+ | cytosol | 1.1.1.1 | ADHFE1 or ADH5 | -
HMR_8504 | D-lactaldehyde + H2O + NAD+ -> D-lactate + 2 H+ + NADH | cytosol | 1.2.1.3 | ALDH3A2 or ALDH2 or ALDH1B1 or ALDH9A1 or ALDH7A1 | -
HMR_8509 | D-lactaldehyde + H+ + NADPH -> NADP+ + propane-1,2-diol | cytosol | 1.1.1.21, 1.1.1.2 | AKR7A2 or AKR1B1 or AKR1A1 | -
HMR_8507 | NAD+ + propane-1,2-diol -> D-lactaldehyde + H+ + NADH | cytosol | - | ADHFE1 or PTGR3 or ADH5 | -
HMR_8508 | NAD+ + propane-1,2-diol -> H+ + lactaldehyde + NADH | cytosol | - | ADHFE1 or PTGR3 or ADH5 | -
Propane-1, 2-Diol:NAD+ 1-Oxidoreductase | H+ + lactaldehyde + NADPH -> NADP+ + propane-1,2-diol | cytosol | 1.1.1.21 | AKR1B1 or AKR1B10 | -
HMR_8503 | H2O + lactaldehyde + NAD+ -> 2 H+ + L-lactate + NADH | cytosol | 1.2.1.4, 1.2.1.5 | ALDH3B1 or ALDH3A2 or ALDH9A1 or ALDH7A1 or ALDH1A3 | -
HMR_8514 | 2 ferricytochrome C [mitochondria] + L-lactate [cytosol] -> 2 ferrocytochrome C [mitochondria] + 2 H+ [cytosol] + pyruvate [cytosol] | several | 1.1.2.4 | LDHD or CYB5D1 | -
HMR_3854 | H+ + methylglyoxal + NADH -> lactaldehyde + NAD+ | cytosol | 1.1.1.21 | AKR1B1 or AKR1B10 | -
HMR_8497 | H+ + methylglyoxal + NADPH -> hydroxyacetone + NADP+ | cytosol | 1.1.1.21, 1.1.1.2 | AKR7A2 or AKR1B1 or AKR1A1 | -
HMR_8500 | H+ + hydroxyacetone + NADPH -> NADP+ + propane-1,2-diol | cytosol | 1.1.1.21, 1.1.1.2 | AKR7A2 or AKR1B1 or AKR1A1 | -
HMR_8501 | H+ + methylglyoxal + NADPH -> D-lactaldehyde + NADP+ | cytosol | 1.1.1.79, 1.1.1.81 | GRHPR | -